One subsystem of AGORA2 Escherichia coli 99 0713, a genome-scale metabolic model of Escherichia coli 99 0713, version 2.01: 1140 reactions (part 2 of 5).

213. Glucuronate transport in via proton symport N-(4-Hydroxyphenyl)Propanamide Glucuronide (AM5 Glucuronide), periplasmatic
   N-(4-Hydroxyphenyl)Propanamide Glucuronide (AM5 Glucuronide) [periplasm] + H+ [periplasm] → N-(4-Hydroxyphenyl)Propanamide Glucuronide (AM5 Glucuronide) [cytosol] + H+ [cytosol]

214. beta-glucuronidase reaction product export N-(4-Hydroxyphenyl)Propanamide (AM5), periplasmatic
   N-(4-Hydroxyphenyl)Propanamide (AM5) [cytosol] → N-(4-Hydroxyphenyl)Propanamide (AM5) [periplasm]

215. N-(4-Hydroxyphenyl)Propanamide (AM5) diffusion extracellular to periplasm
   N-(4-Hydroxyphenyl)Propanamide (AM5) [extracellular space] ⇌ N-(4-Hydroxyphenyl)Propanamide (AM5) [periplasm]

216. Desmethylnoralfentanil Glucuronide (AM6 Glucuronide) diffusion extracellular to periplasm
   Desmethylnoralfentanil Glucuronide (AM6 Glucuronide) [extracellular space] ⇌ Desmethylnoralfentanil Glucuronide (AM6 Glucuronide) [periplasm]

217. Glucuronate transport in via proton symport Desmethylnoralfentanil Glucuronide (AM6 Glucuronide), periplasmatic
   Desmethylnoralfentanil Glucuronide (AM6 Glucuronide) [periplasm] + H+ [periplasm] → Desmethylnoralfentanil Glucuronide (AM6 Glucuronide) [cytosol] + H+ [cytosol]

218. beta-glucuronidase reaction product export Desmethylnoralfentanil (AM6), periplasmatic
   Desmethylnoralfentanil (AM6) [cytosol] → Desmethylnoralfentanil (AM6) [periplasm]

219. Desmethylnoralfentanil (AM6) diffusion extracellular to periplasm
   Desmethylnoralfentanil (AM6) [extracellular space] ⇌ Desmethylnoralfentanil (AM6) [periplasm]

220. Carboxylamiodarone Glucuronide (M19) diffusion extracellular to periplasm
   Carboxylamiodarone Glucuronide (M19) [extracellular space] ⇌ Carboxylamiodarone Glucuronide (M19) [periplasm]

221. Glucuronate transport in via proton symport Carboxylamiodarone Glucuronide (M19), periplasmatic
   Carboxylamiodarone Glucuronide (M19) [periplasm] + H+ [periplasm] → Carboxylamiodarone Glucuronide (M19) [cytosol] + H+ [cytosol]

222. beta-glucuronidase reaction product export Carboxylamiodarone (M12), periplasmatic
   Carboxylamiodarone (M12) [cytosol] → Carboxylamiodarone (M12) [periplasm]

223. Carboxylamiodarone (M12) diffusion extracellular to periplasm
   Carboxylamiodarone (M12) [extracellular space] ⇌ Carboxylamiodarone (M12) [periplasm]

224. Amiodarone Glucuronide (M16) diffusion extracellular to periplasm
   Amiodarone Glucuronide (M16) [extracellular space] ⇌ Amiodarone Glucuronide (M16) [periplasm]

225. Glucuronate transport in via proton symport Amiodarone Glucuronide (M16), periplasmatic
   Amiodarone Glucuronide (M16) [periplasm] + H+ [periplasm] → Amiodarone Glucuronide (M16) [cytosol] + H+ [cytosol]

226. beta-glucuronidase reaction product export Amiodarone, periplasmatic
   Amiodarone [cytosol] → Amiodarone [periplasm]

227. Amiodarone diffusion extracellular to periplasm
   Amiodarone [extracellular space] ⇌ Amiodarone [periplasm]

228. Amantadine M6 Glucuronide diffusion extracellular to periplasm
   Amantadine M6 Glucuronide [extracellular space] ⇌ Amantadine M6 Glucuronide [periplasm]

229. Glucuronate transport in via proton symport Amantadine M6 Glucuronide, periplasmatic
   Amantadine M6 Glucuronide [periplasm] + H+ [periplasm] → Amantadine M6 Glucuronide [cytosol] + H+ [cytosol]

230. beta-glucuronidase reaction product export Oxidation Product Of M3 M6, periplasmatic
   Oxidation Product Of M3 M6 [cytosol] → Oxidation Product Of M3 M6 [periplasm]

231. Oxidation Product Of M3 M6 diffusion extracellular to periplasm
   Oxidation Product Of M3 M6 [extracellular space] ⇌ Oxidation Product Of M3 M6 [periplasm]

232. 4-Aminobenzoylglycine Glucuronide diffusion extracellular to periplasm
   4-Aminobenzoylglycine Glucuronide [extracellular space] ⇌ 4-Aminobenzoylglycine Glucuronide [periplasm]

233. Glucuronate transport in via proton symport 4-Aminobenzoylglycine Glucuronide, periplasmatic
   4-Aminobenzoylglycine Glucuronide [periplasm] + H+ [periplasm] → 4-Aminobenzoylglycine Glucuronide [cytosol] + H+ [cytosol]

234. beta-glucuronidase reaction product export 4-Aminobenzoylglycine, periplasmatic
   4-Aminobenzoylglycine [cytosol] → 4-Aminobenzoylglycine [periplasm]

235. 4-Aminobenzoylglycine diffusion extracellular to periplasm
   4-Aminobenzoylglycine [extracellular space] ⇌ 4-Aminobenzoylglycine [periplasm]

236. 7-Amino Nitrozepam diffusion extracellular to periplasm
   7-Amino Nitrozepam [extracellular space] ⇌ 7-Amino Nitrozepam [periplasm]

237. L-arabinose diffusion extracellular to periplasm
   L-arabinose [extracellular space] ⇌ L-arabinose [periplasm]

238. L-arabinose transport via ABC system, periplasmatic, EC 3.6.3.17
   L-arabinose [periplasm] + ATP [cytosol] + H2O [cytosol] → ADP [cytosol] + L-arabinose [cytosol] + H+ [cytosol] + phosphate [cytosol]

239. L-arabinose transport via proton symport, periplasmatic
   L-arabinose [periplasm] + H+ [periplasm] ⇌ L-arabinose [cytosol] + H+ [cytosol]

240. Arbutin diffusion extracellular to periplasm
   Arbutin [extracellular space] ⇌ Arbutin [periplasm]

241. arbutin transport via PEP:Pyr PTS, periplasmatic
   Arbutin [periplasm] + Phosphoenolpyruvate [cytosol] → Arbutin 6-phosphate [cytosol] + Pyruvate [cytosol]

242. L-arginine diffusion extracellular to periplasm
   L-arginine [extracellular space] ⇌ L-arginine [periplasm]

243. Y+Lat2 Utilized Transport, periplasmatic
   L-arginine [periplasm] + Ornithine [cytosol] ⇌ L-arginine [cytosol] + Ornithine [periplasm]

244. ornithine transport via ABC system, periplasmatic, EC 3.6.3.21
   ATP [cytosol] + H2O [cytosol] + Ornithine [periplasm] → ADP [cytosol] + H+ [cytosol] + Ornithine [cytosol] + phosphate [cytosol]

245. putrescine/ornithine antiporter, periplasmatic
   Ornithine [cytosol] + Putrescine [periplasm] ⇌ Ornithine [periplasm] + Putrescine [cytosol]

246. Ornithine diffusion extracellular to periplasm
   Ornithine [extracellular space] ⇌ Ornithine [periplasm]

247. putrescine excretion (cytosol to extracellular), periplasmatic
   Putrescine [cytosol] → Putrescine [periplasm]

248. Putrescine-ABC transport, periplasmatic, EC 3.6.3.31
   ATP [cytosol] + H2O [cytosol] + Putrescine [periplasm] → ADP [cytosol] + H+ [cytosol] + phosphate [cytosol] + Putrescine [cytosol]

249. putrescine transport in via proton symport, periplasmatic
   H+ [periplasm] + Putrescine [periplasm] → H+ [cytosol] + Putrescine [cytosol]

250. Putrescine diffusion extracellular to periplasm
   Putrescine [extracellular space] ⇌ Putrescine [periplasm]

251. L-asparagine diffusion extracellular to periplasm
   L-asparagine [extracellular space] ⇌ L-asparagine [periplasm]

252. L-asparagine reversible transport via proton symport, periplasmatic
   L-asparagine [periplasm] + H+ [periplasm] ⇌ L-asparagine [cytosol] + H+ [cytosol]

253. arsenite diffusion extracellular to periplasm
   arsenite [extracellular space] ⇌ arsenite [periplasm]

254. arsenite transport via diffusion, periplasmatic
   arsenite [periplasm] ⇌ arsenite [cytosol]

255. arsenate diffusion extracellular to periplasm
   arsenate [extracellular space] ⇌ arsenate [periplasm]

256. Arsenate transport via permease, periplasmatic
   arsenate [periplasm] ⇌ arsenate [cytosol]

257. L-aspartate diffusion extracellular to periplasm
   L-aspartate [extracellular space] ⇌ L-aspartate [periplasm]

258. L-aspartate transport via ABC system, periplasmatic, EC 3.6.3.21
   L-aspartate [periplasm] + ATP [cytosol] + H2O [cytosol] → ADP [cytosol] + L-aspartate [cytosol] + H+ [cytosol] + phosphate [cytosol]

259. Aspartate transport via proton symport (2 H) irreversible, periplasmatic
   L-aspartate [periplasm] + 2 H+ [periplasm] → L-aspartate [cytosol] + 2 H+ [cytosol]

260. L-asparate transport via proton symport (3 H), periplasmatic
   L-aspartate [periplasm] + 3 H+ [periplasm] → L-aspartate [cytosol] + 3 H+ [cytosol]

261. beta-glucuronidase reaction product export atorvastatin-acid, periplasmatic
   atorvastatin-acid [cytosol] → atorvastatin-acid [periplasm]

262. atorvastatin-acid diffusion extracellular to periplasm
   atorvastatin-acid [extracellular space] ⇌ atorvastatin-acid [periplasm]

263. atorvastatin-acyl-glucuronide / G2 diffusion extracellular to periplasm
   atorvastatin-acyl-glucuronide / G2 [extracellular space] ⇌ atorvastatin-acyl-glucuronide / G2 [periplasm]

264. Glucuronate transport in via proton symport atorvastatin-acyl-glucuronide / G2, periplasmatic
   atorvastatin-acyl-glucuronide / G2 [periplasm] + H+ [periplasm] → atorvastatin-acyl-glucuronide / G2 [cytosol] + H+ [cytosol]

265. atorvastatin-ether-glucuronide -G1 diffusion extracellular to periplasm
   atorvastatin-ether-glucuronide -G1 [extracellular space] ⇌ atorvastatin-ether-glucuronide -G1 [periplasm]

266. Glucuronate transport in via proton symport atorvastatin-ether-glucuronide -G1, periplasmatic
   atorvastatin-ether-glucuronide -G1 [periplasm] + H+ [periplasm] → atorvastatin-ether-glucuronide -G1 [cytosol] + H+ [cytosol]

267. atorvastatin-lactone-ether-glucuronide / G3 diffusion extracellular to periplasm
   atorvastatin-lactone-ether-glucuronide / G3 [extracellular space] ⇌ atorvastatin-lactone-ether-glucuronide / G3 [periplasm]

268. Glucuronate transport in via proton symport atorvastatin-lactone-ether-glucuronide / G3, periplasmatic
   atorvastatin-lactone-ether-glucuronide / G3 [periplasm] + H+ [periplasm] → atorvastatin-lactone-ether-glucuronide / G3 [cytosol] + H+ [cytosol]

269. beta-glucuronidase reaction product export atorvastatin-lactone, periplasmatic
   atorvastatin-lactone [cytosol] → atorvastatin-lactone [periplasm]

270. atorvastatin-lactone diffusion extracellular to periplasm
   atorvastatin-lactone [extracellular space] ⇌ atorvastatin-lactone [periplasm]

271. Bis-(P-Hydroxy-Phenyl)-Pyridyl-2-Methane Glucuronide diffusion extracellular to periplasm
   Bis-(P-Hydroxy-Phenyl)-Pyridyl-2-Methane Glucuronide [extracellular space] ⇌ Bis-(P-Hydroxy-Phenyl)-Pyridyl-2-Methane Glucuronide [periplasm]

272. Glucuronate transport in via proton symport Bis-(P-Hydroxy-Phenyl)-Pyridyl-2-Methane Glucuronide, periplasmatic
   Bis-(P-Hydroxy-Phenyl)-Pyridyl-2-Methane Glucuronide [periplasm] + H+ [periplasm] → Bis-(P-Hydroxy-Phenyl)-Pyridyl-2-Methane Glucuronide [cytosol] + H+ [cytosol]

273. beta-glucuronidase reaction product export (Bis-(P-Hydroxyphenyl)-Pyridyl-2-Methane, periplasmatic
   (Bis-(P-Hydroxyphenyl)-Pyridyl-2-Methane [cytosol] → (Bis-(P-Hydroxyphenyl)-Pyridyl-2-Methane [periplasm]

274. (Bis-(P-Hydroxyphenyl)-Pyridyl-2-Methane diffusion extracellular to periplasm
   (Bis-(P-Hydroxyphenyl)-Pyridyl-2-Methane [extracellular space] ⇌ (Bis-(P-Hydroxyphenyl)-Pyridyl-2-Methane [periplasm]

275. beta-glucuronidase reaction product export BILR 355, periplasmatic
   BILR 355 [cytosol] → BILR 355 [periplasm]

276. BILR 355 diffusion extracellular to periplasm
   BILR 355 [extracellular space] ⇌ BILR 355 [periplasm]

277. BILR M10 diffusion extracellular to periplasm
   BILR M10 [extracellular space] ⇌ BILR M10 [periplasm]

278. Glucuronate transport in via proton symport BILR M10, periplasmatic
   BILR M10 [periplasm] + H+ [periplasm] → BILR M10 [cytosol] + H+ [cytosol]

279. BILR M12 diffusion extracellular to periplasm
   BILR M12 [extracellular space] ⇌ BILR M12 [periplasm]

280. Glucuronate transport in via proton symport BILR M12, periplasmatic
   BILR M12 [periplasm] + H+ [periplasm] → BILR M12 [cytosol] + H+ [cytosol]

281. beta-glucuronidase reaction product export BILR M14, periplasmatic
   BILR M14 [cytosol] → BILR M14 [periplasm]

282. BILR M14 diffusion extracellular to periplasm
   BILR M14 [extracellular space] ⇌ BILR M14 [periplasm]

283. BILR M15 diffusion extracellular to periplasm
   BILR M15 [extracellular space] ⇌ BILR M15 [periplasm]

284. Glucuronate transport in via proton symport BILR M15, periplasmatic
   BILR M15 [periplasm] + H+ [periplasm] → BILR M15 [cytosol] + H+ [cytosol]

285. BILR M16 diffusion extracellular to periplasm
   BILR M16 [extracellular space] ⇌ BILR M16 [periplasm]

286. Glucuronate transport in via proton symport BILR M16, periplasmatic
   BILR M16 [periplasm] + H+ [periplasm] → BILR M16 [cytosol] + H+ [cytosol]

287. beta-glucuronidase reaction product export BILR M7, periplasmatic
   BILR M7 [cytosol] → BILR M7 [periplasm]

288. BILR M7 diffusion extracellular to periplasm
   BILR M7 [extracellular space] ⇌ BILR M7 [periplasm]

289. Bosentan Glucuronide diffusion extracellular to periplasm
   Bosentan Glucuronide [extracellular space] ⇌ Bosentan Glucuronide [periplasm]

290. Glucuronate transport in via proton symport Bosentan Glucuronide, periplasmatic
   Bosentan Glucuronide [periplasm] + H+ [periplasm] → Bosentan Glucuronide [cytosol] + H+ [cytosol]

291. beta-glucuronidase reaction product export Bosentan, periplasmatic
   Bosentan [cytosol] → Bosentan [periplasm]

292. Bosentan diffusion extracellular to periplasm
   Bosentan [extracellular space] ⇌ Bosentan [periplasm]

293. Biotin diffusion extracellular to periplasm
   Biotin [extracellular space] ⇌ Biotin [periplasm]

294. Biotin uptake via permease (reversible), periplasmatic
   Biotin [periplasm] ⇌ Biotin [cytosol]

295. butanesulfonate diffusion extracellular to periplasm
   butanesulfonate [extracellular space] ⇌ butanesulfonate [periplasm]

296. butanesulfonate transport via ABC system, periplasmatic
   ATP [cytosol] + butanesulfonate [periplasm] + H2O [cytosol] → ADP [cytosol] + butanesulfonate [cytosol] + H+ [cytosol] + phosphate [cytosol]

297. Benzamide transport via proton symport, periplasm
   Benzamide [periplasm] + H+ [periplasm] ⇌ Benzamide [cytosol] + H+ [cytosol]

298. Benzoic Acid Glucuronide diffusion extracellular to periplasm
   Benzoic Acid Glucuronide [extracellular space] ⇌ Benzoic Acid Glucuronide [periplasm]

299. Glucuronate transport in via proton symport Benzoic Acid Glucuronide, periplasmatic
   Benzoic Acid Glucuronide [periplasm] + H+ [periplasm] → Benzoic Acid Glucuronide [cytosol] + H+ [cytosol]

300. beta-glucuronidase reaction product export Benzoate, periplasmatic
   benzoate [cytosol] → benzoate [periplasm]

301. benzoate diffusion extracellular to periplasm
   benzoate [extracellular space] ⇌ benzoate [periplasm]

302. chenodeoxycholate diffusion extracellular to periplasm
   chenodeoxycholate [extracellular space] ⇌ chenodeoxycholate [periplasm]

303. Bile acid transport, chenodeoxycholate, periplasmatic
   chenodeoxycholate [periplasm] + H+ [periplasm] ⇌ chenodeoxycholate [cytosol] + H+ [cytosol]

304. calcium(2+) diffusion extracellular to periplasm, EC 3.6.3.8
   calcium(2+) [extracellular space] ⇌ calcium(2+) [periplasm]

305. Calcium transport via proton antiport, irreversible, periplasmatic
   calcium(2+) [periplasm] + H+ [cytosol] → calcium(2+) [cytosol] + H+ [periplasm]

306. S-carboxy ibuprofen glucuronide diffusion extracellular to periplasm
   S-carboxy ibuprofen glucuronide [extracellular space] ⇌ S-carboxy ibuprofen glucuronide [periplasm]

307. Glucuronate transport in via proton symport (in),S-carboxy ibuprofen glucuronide, periplasmatic
   S-carboxy ibuprofen glucuronide [periplasm] + H+ [periplasm] → S-carboxy ibuprofen glucuronide [cytosol] + H+ [cytosol]

308. beta-glucuronidase reaction product export,S-carboxy ibuprofen, periplasmatic
   S-carboxy ibuprofen [cytosol] → S-carboxy ibuprofen [periplasm]

309. S-carboxy ibuprofen diffusion extracellular to periplasm
   S-carboxy ibuprofen [extracellular space] ⇌ S-carboxy ibuprofen [periplasm]

310. Cob(I)alamin diffusion extracellular to periplasm
   Cob(I)alamin [extracellular space] ⇌ Cob(I)alamin [periplasm]

311. Cob(1)alamin transport via ABC system, periplasmatic, EC 3.6.3.33
   ATP [cytosol] + Cob(I)alamin [periplasm] + H2O [cytosol] → ADP [cytosol] + Cob(I)alamin [cytosol] + H+ [cytosol] + phosphate [cytosol]

312. Cobalamin secretion, periplasmatic
   Cob(I)alamin [cytosol] → Cob(I)alamin [periplasm]

313. Cob(II)alamin diffusion extracellular to periplasm
   Cob(II)alamin [extracellular space] ⇌ Cob(II)alamin [periplasm]

314. Cob(II)alamin transport via ABC system, periplasmatic
   ATP [cytosol] + Cob(II)alamin [periplasm] + H2O [cytosol] → ADP [cytosol] + Cob(II)alamin [cytosol] + H+ [cytosol] + phosphate [cytosol]

315. Carbamazepine Glucuronide diffusion extracellular to periplasm
   Carbamazepine Glucuronide [extracellular space] ⇌ Carbamazepine Glucuronide [periplasm]

316. Glucuronate transport in via proton symport Carbamazepine Glucuronide, periplasmatic
   Carbamazepine Glucuronide [periplasm] + H+ [periplasm] → Carbamazepine Glucuronide [cytosol] + H+ [cytosol]

317. beta-glucuronidase reaction product export Carbamazepine, periplasmatic
   Carbamazepine [cytosol] → Carbamazepine [periplasm]

318. Carbamazepine diffusion extracellular to periplasm
   Carbamazepine [extracellular space] ⇌ Carbamazepine [periplasm]

319. cadmium transport out via ABC system, periplasmatic
   ATP [cytosol] + Cadmium [cytosol] + H2O [cytosol] → ADP [cytosol] + Cadmium [periplasm] + H+ [cytosol] + phosphate [cytosol]

320. Cadmium diffusion extracellular to periplasm
   Cadmium [extracellular space] ⇌ Cadmium [periplasm]

321. CD6168 Glucuronide diffusion extracellular to periplasm
   CD6168 Glucuronide [extracellular space] ⇌ CD6168 Glucuronide [periplasm]

322. Glucuronate transport in via proton symport CD6168 Glucuronide, periplasmatic
   CD6168 Glucuronide [periplasm] + H+ [periplasm] → CD6168 Glucuronide [cytosol] + H+ [cytosol]

323. beta-glucuronidase reaction product export CD6168, periplasmatic
   CD6168 [cytosol] → CD6168 [periplasm]

324. CD6168 diffusion extracellular to periplasm
   CD6168 [extracellular space] ⇌ CD6168 [periplasm]

325. L-cysteinylglycine diffusion extracellular to periplasm
   L-cysteinylglycine [extracellular space] ⇌ L-cysteinylglycine [periplasm]

326. L-cysteinylglycine transport via ABC system, periplasmatic
   ATP [cytosol] + L-cysteinylglycine [periplasm] + H2O [cytosol] → ADP [cytosol] + L-cysteinylglycine [cytosol] + H+ [cytosol] + phosphate [cytosol]

327. Chloramphenicol 3-Glucuronide diffusion extracellular to periplasm
   Chloramphenicol 3-Glucuronide [extracellular space] ⇌ Chloramphenicol 3-Glucuronide [periplasm]

328. Glucuronate transport in via proton symport Chloramphenicol 3-Glucuronide, periplasmatic
   Chloramphenicol 3-Glucuronide [periplasm] + H+ [periplasm] → Chloramphenicol 3-Glucuronide [cytosol] + H+ [cytosol]

329. beta-glucuronidase reaction product export Chloramphenicol, periplasmatic
   Chloramphenicol [cytosol] → Chloramphenicol [periplasm]

330. Chloramphenicol diffusion extracellular to periplasm
   Chloramphenicol [extracellular space] ⇌ Chloramphenicol [periplasm]

331. Cholate diffusion extracellular to periplasm
   Cholate [extracellular space] ⇌ Cholate [periplasm]

332. Bile acid transport, cholate, periplasmatic
   Cholate [periplasm] + H+ [periplasm] ⇌ Cholate [cytosol] + H+ [cytosol]

333. Choline diffusion extracellular to periplasm
   Choline [extracellular space] ⇌ Choline [periplasm]

334. choline transport via proton symport, reversible, periplasmatic
   Choline [periplasm] + H+ [periplasm] ⇌ Choline [cytosol] + H+ [cytosol]

335. Citrate diffusion extracellular to periplasm
   Citrate [extracellular space] ⇌ Citrate [periplasm]

336. Citrate transport via succinate antiport, periplasmatic
   Citrate [periplasm] + Succinate [cytosol] ⇌ Citrate [cytosol] + Succinate [periplasm]

337. succinate transport via proton symport (2 H), periplasmatic
   2 H+ [periplasm] + Succinate [periplasm] → 2 H+ [cytosol] + Succinate [cytosol]

338. Succinate transport via diffusion, periplasmatic
   Succinate [cytosol] ⇌ Succinate [periplasm]

339. Succintate transport via proton symport (3 H), periplasmatic
   3 H+ [periplasm] + Succinate [periplasm] → 3 H+ [cytosol] + Succinate [cytosol]

340. Succinate diffusion extracellular to periplasm
   Succinate [extracellular space] ⇌ Succinate [periplasm]

341. Carboxycelecoxib Glucuronide diffusion extracellular to periplasm
   Carboxycelecoxib Glucuronide [extracellular space] ⇌ Carboxycelecoxib Glucuronide [periplasm]

342. Glucuronate transport in via proton symport Carboxycelecoxib Glucuronide, periplasmatic
   Carboxycelecoxib Glucuronide [periplasm] + H+ [periplasm] → Carboxycelecoxib Glucuronide [cytosol] + H+ [cytosol]

343. beta-glucuronidase reaction product export Carboxycelecoxib, periplasmatic
   Carboxycelecoxib [cytosol] → Carboxycelecoxib [periplasm]

344. Carboxycelecoxib diffusion extracellular to periplasm
   Carboxycelecoxib [extracellular space] ⇌ Carboxycelecoxib [periplasm]

345. Celecoxib Glucuronide diffusion extracellular to periplasm
   Celecoxib Glucuronide [extracellular space] ⇌ Celecoxib Glucuronide [periplasm]

346. Glucuronate transport in via proton symport Celecoxib Glucuronide, periplasmatic
   Celecoxib Glucuronide [periplasm] + H+ [periplasm] → Celecoxib Glucuronide [cytosol] + H+ [cytosol]

347. beta-glucuronidase reaction product export Celecoxib, periplasmatic
   Celecoxib [cytosol] → Celecoxib [periplasm]

348. Celecoxib diffusion extracellular to periplasm
   Celecoxib [extracellular space] ⇌ Celecoxib [periplasm]

349. beta-glucuronidase reaction product export Clopidogrel Carboxylic Acid, periplasmatic
   Clopidogrel Carboxylic Acid [cytosol] → Clopidogrel Carboxylic Acid [periplasm]

350. Clopidogrel Carboxylic Acid diffusion extracellular to periplasm
   Clopidogrel Carboxylic Acid [extracellular space] ⇌ Clopidogrel Carboxylic Acid [periplasm]

351. Clopidogrel Acyl-Beta-D-Glucuronide diffusion extracellular to periplasm
   Clopidogrel Acyl-Beta-D-Glucuronide [extracellular space] ⇌ Clopidogrel Acyl-Beta-D-Glucuronide [periplasm]

352. Glucuronate transport in via proton symport Clopidogrel Acyl-Beta-D-Glucuronide, periplasmatic
   Clopidogrel Acyl-Beta-D-Glucuronide [periplasm] + H+ [periplasm] → Clopidogrel Acyl-Beta-D-Glucuronide [cytosol] + H+ [cytosol]

353. Chloride diffusion extracellular to periplasm
   Chloride [extracellular space] ⇌ Chloride [periplasm]

354. Major Facilitator(MFS) TCDB:2.A.1.14.6, periplasmatic
   Chloride [periplasm] ⇌ Chloride [cytosol]

355. carbon dioxide diffusion extracellular to periplasm
   CO2 [extracellular space] ⇌ CO2 [periplasm]

356. CO2 Transporter via Diffusion, periplasmatic
   CO2 [periplasm] ⇌ CO2 [cytosol]

357. Co2+ diffusion extracellular to periplasm
   Co2+ [extracellular space] ⇌ Co2+ [periplasm]

358. cobalt transport in/out via permease (no H+), periplasmatic
   Co2+ [cytosol] ⇌ Co2+ [periplasm]

359. L-Carnitine diffusion extracellular to periplasm
   L-Carnitine [extracellular space] ⇌ L-Carnitine [periplasm]

360. Carnitine/butyrobetaine antiporter, periplasmatic
   L-Carnitine [periplasm] + gamma-butyrobetaine [cytosol] ⇌ L-Carnitine [cytosol] + gamma-butyrobetaine [periplasm]

361. gamma-butyrobetaine diffusion extracellular to periplasm
   gamma-butyrobetaine [extracellular space] ⇌ gamma-butyrobetaine [periplasm]

362. beta-glucuronidase reaction product export cerivastatin-M1, periplasmatic
   cerivastatin-M1 [cytosol] → cerivastatin-M1 [periplasm]

363. cerivastatin-M1 diffusion extracellular to periplasm
   cerivastatin-M1 [extracellular space] ⇌ cerivastatin-M1 [periplasm]

364. beta-glucuronidase reaction product export cerivastatin-M23, periplasmatic
   cerivastatin-M23 [cytosol] → cerivastatin-M23 [periplasm]

365. cerivastatin-M23 diffusion extracellular to periplasm
   cerivastatin-M23 [extracellular space] ⇌ cerivastatin-M23 [periplasm]

366. cytosine diffusion extracellular to periplasm
   cytosine [extracellular space] ⇌ cytosine [periplasm]

367. cytosine transport in via proton symport, periplasmatic
   cytosine [periplasm] + H+ [periplasm] → cytosine [cytosol] + H+ [cytosol]

368. crotonobetaine diffusion extracellular to periplasm
   crotonobetaine [extracellular space] ⇌ crotonobetaine [periplasm]

369. Crotonobetaine transport, periplasmatic
   crotonobetaine [cytosol] → crotonobetaine [periplasm]

370. Cu2+ diffusion extracellular to periplasm
   Cu2+ [extracellular space] ⇌ Cu2+ [periplasm]

371. Copper transport via ABC system, periplasmatic
   ATP [cytosol] + Cu2+ [periplasm] + H2O [cytosol] → ADP [cytosol] + Cu2+ [cytosol] + H+ [cytosol] + phosphate [cytosol]

372. Copper export via ATPase, periplasmatic
   ATP [cytosol] + Cu2+ [cytosol] + H2O [cytosol] → ADP [cytosol] + Cu2+ [periplasm] + H+ [cytosol] + phosphate [cytosol]

373. cerivastatin-M1-glucuronide diffusion extracellular to periplasm
   cerivastatin-M1-glucuronide [extracellular space] ⇌ cerivastatin-M1-glucuronide [periplasm]

374. Glucuronate transport in via proton symport cerivastatin-M1-glucuronide, periplasmatic
   cerivastatin-M1-glucuronide [periplasm] + H+ [periplasm] → cerivastatin-M1-glucuronide [cytosol] + H+ [cytosol]

375. cerivastatin-M23-glucuronide diffusion extracellular to periplasm
   cerivastatin-M23-glucuronide [extracellular space] ⇌ cerivastatin-M23-glucuronide [periplasm]

376. Glucuronate transport in via proton symport cerivastatin-M23-glucuronide, periplasmatic
   cerivastatin-M23-glucuronide [periplasm] + H+ [periplasm] → cerivastatin-M23-glucuronide [cytosol] + H+ [cytosol]

377. Cyanate diffusion extracellular to periplasm
   Cyanate [extracellular space] ⇌ Cyanate [periplasm]

378. Cyanate transport via proton symport, periplasmatic
   Cyanate [periplasm] + H+ [periplasm] → Cyanate [cytosol] + H+ [cytosol]

379. Cytidine diffusion extracellular to periplasm
   Cytidine [extracellular space] ⇌ Cytidine [periplasm]

380. cytidine transport in via proton symport, periplasmatic
   Cytidine [periplasm] + H+ [periplasm] → Cytidine [cytosol] + H+ [cytosol]

381. Cytidine Transport in via Sodium Symport, periplasmatic
   Cytidine [periplasm] + Sodium [periplasm] → Cytidine [cytosol] + Sodium [cytosol]

382. Clonazepam diffusion extracellular to periplasm
   Clonazepam [extracellular space] ⇌ Clonazepam [periplasm]

383. Deaminated Amiodarone Glucuronide (M14) diffusion extracellular to periplasm
   Deaminated Amiodarone Glucuronide (M14) [extracellular space] ⇌ Deaminated Amiodarone Glucuronide (M14) [periplasm]

384. Glucuronate transport in via proton symport Deaminated Amiodarone Glucuronide (M14), periplasmatic
   Deaminated Amiodarone Glucuronide (M14) [periplasm] + H+ [periplasm] → Deaminated Amiodarone Glucuronide (M14) [cytosol] + H+ [cytosol]

385. beta-glucuronidase reaction product export Deaminated Amiodarone (M5), periplasmatic
   Deaminated Amiodarone (M5) [cytosol] → Deaminated Amiodarone (M5) [periplasm]

386. Deaminated Amiodarone (M5) diffusion extracellular to periplasm
   Deaminated Amiodarone (M5) [extracellular space] ⇌ Deaminated Amiodarone (M5) [periplasm]

387. 2-deoxyadenosine diffusion extracellular to periplasm
   2-deoxyadenosine [extracellular space] ⇌ 2-deoxyadenosine [periplasm]

388. deoxyadenosine transport in via proton symport reversible, periplasmatic
   2-deoxyadenosine [periplasm] + H+ [periplasm] ⇌ 2-deoxyadenosine [cytosol] + H+ [cytosol]

389. Diclofenac Acyl Glucuronide diffusion extracellular to periplasm
   Diclofenac Acyl Glucuronide [extracellular space] ⇌ Diclofenac Acyl Glucuronide [periplasm]

390. Glucuronate transport in via proton symport Diclofenac Acyl Glucuronide, periplasmatic
   Diclofenac Acyl Glucuronide [periplasm] + H+ [periplasm] → Diclofenac Acyl Glucuronide [cytosol] + H+ [cytosol]

391. beta-glucuronidase reaction product export Diclofenac, periplasmatic
   Diclofenac [cytosol] → Diclofenac [periplasm]

392. Diclofenac diffusion extracellular to periplasm
   Diclofenac [extracellular space] ⇌ Diclofenac [periplasm]

393. deoxycholic acid diffusion extracellular to periplasm
   deoxycholic acid [extracellular space] ⇌ deoxycholic acid [periplasm]

394. Deoxycytidine diffusion extracellular to periplasm
   Deoxycytidine [extracellular space] ⇌ Deoxycytidine [periplasm]

395. deoxycytidine transport in via proton symport reversible, periplasmatic
   Deoxycytidine [periplasm] + H+ [periplasm] ⇌ Deoxycytidine [cytosol] + H+ [cytosol]

396. Di-N-Desethylamiodarone Glucuronide Conjugate (DDEA_Glc)  diffusion extracellular to periplasm
   Di-N-Desethylamiodarone Glucuronide Conjugate (DDEA_Glc) [extracellular space] ⇌ Di-N-Desethylamiodarone Glucuronide Conjugate (DDEA_Glc) [periplasm]

397. Glucuronate transport in via proton symport Di-N-Desethylamiodarone Glucuronide Conjugate (DDEA_Glc), periplasmatic
   Di-N-Desethylamiodarone Glucuronide Conjugate (DDEA_Glc) [periplasm] + H+ [periplasm] → Di-N-Desethylamiodarone Glucuronide Conjugate (DDEA_Glc) [cytosol] + H+ [cytosol]

398. beta-glucuronidase reaction product export Di-N-Desethylamiodarone (DDEA), periplasmatic
   Di-N-Desethylamiodarone (DDEA) [cytosol] → Di-N-Desethylamiodarone (DDEA) [periplasm]

399. Di-N-Desethylamiodarone (DDEA)  diffusion extracellular to periplasm
   Di-N-Desethylamiodarone (DDEA) [extracellular space] ⇌ Di-N-Desethylamiodarone (DDEA) [periplasm]

400. Desmethylastemozole Glucuronide diffusion extracellular to periplasm
   Desmethylastemozole Glucuronide [extracellular space] ⇌ Desmethylastemozole Glucuronide [periplasm]

401. Glucuronate transport in via proton symport Desmethylastemozole Glucuronide, periplasmatic
   Desmethylastemozole Glucuronide [periplasm] + H+ [periplasm] → Desmethylastemozole Glucuronide [cytosol] + H+ [cytosol]

402. beta-glucuronidase reaction product export Desmethylastemizole, periplasmatic
   Desmethylastemizole [cytosol] → Desmethylastemizole [periplasm]

403. Desmethylastemizole diffusion extracellular to periplasm
   Desmethylastemizole [extracellular space] ⇌ Desmethylastemizole [periplasm]

404. Gemcitabine diffusion extracellular to periplasm
   Gemcitabine [extracellular space] ⇌ Gemcitabine [periplasm]

405. Cytidine Deaminase (Gemcitabine), periplasmatic
   Gemcitabine + H2O + H+ → 2,2-Difluorodeoxyuridine + Ammonium  (periplasm)

406. 2,2-Difluorodeoxyuridine diffusion extracellular to periplasm
   2,2-Difluorodeoxyuridine [extracellular space] ⇌ 2,2-Difluorodeoxyuridine [periplasm]

407. glycochenodeoxycholate diffusion extracellular to periplasm
   glycochenodeoxycholate [extracellular space] ⇌ glycochenodeoxycholate [periplasm]

408. Deoxyguanosine diffusion extracellular to periplasm
   Deoxyguanosine [extracellular space] ⇌ Deoxyguanosine [periplasm]

409. deoxyguanosine transport in via proton symport, periplasmatic
   Deoxyguanosine [periplasm] + H+ [periplasm] → Deoxyguanosine [cytosol] + H+ [cytosol]

410. 2,3-dihydroxicinnamic acid diffusion extracellular to periplasm
   2,3-dihydroxicinnamic acid [extracellular space] ⇌ 2,3-dihydroxicinnamic acid [periplasm]

411. 2,3-dihydroxicinnamic acid transport in via proton symport reversible, periplasmatic
   2,3-dihydroxicinnamic acid [periplasm] + H+ [periplasm] ⇌ 2,3-dihydroxicinnamic acid [cytosol] + H+ [cytosol]

412. 3-(2,3-Dihydroxyphenyl)propanoate diffusion extracellular to periplasm
   3-(2,3-Dihydroxyphenyl)propanoate [extracellular space] ⇌ 3-(2,3-Dihydroxyphenyl)propanoate [periplasm]

413. 3-(2,3-Dihydroxyphenyl)propanoate transport in via proton symport reversible, periplasmatic
   3-(2,3-Dihydroxyphenyl)propanoate [periplasm] + H+ [periplasm] ⇌ 3-(2,3-Dihydroxyphenyl)propanoate [cytosol] + H+ [cytosol]

414. Digoxin 16-Glucuronide diffusion extracellular to periplasm
   Digoxin 16-Glucuronide [extracellular space] ⇌ Digoxin 16-Glucuronide [periplasm]

415. Glucuronate transport in via proton symport Digoxin 16-Glucuronide, periplasmatic
   Digoxin 16-Glucuronide [periplasm] + H+ [periplasm] → Digoxin 16-Glucuronide [cytosol] + H+ [cytosol]

416. beta-glucuronidase reaction product export Digoxin, periplasmatic
   Digoxin [cytosol] → Digoxin [periplasm]

417. Digoxin diffusion extracellular to periplasm
   Digoxin [extracellular space] ⇌ Digoxin [periplasm]

418. Deoxyinosine diffusion extracellular to periplasm
   Deoxyinosine [extracellular space] ⇌ Deoxyinosine [periplasm]

419. deoxyinosine transport in via proton symport, periplasmatic
   Deoxyinosine [periplasm] + H+ [periplasm] → Deoxyinosine [cytosol] + H+ [cytosol]

420. Deleobuvir Glucuronide diffusion extracellular to periplasm
   Deleobuvir Glucuronide [extracellular space] ⇌ Deleobuvir Glucuronide [periplasm]

421. Glucuronate transport in via proton symport Deleobuvir Glucuronide, periplasmatic
   Deleobuvir Glucuronide [periplasm] + H+ [periplasm] → Deleobuvir Glucuronide [cytosol] + H+ [cytosol]

422. beta-glucuronidase reaction product export Deleobuvir, periplasmatic
   Deleobuvir [cytosol] → Deleobuvir [periplasm]

423. Deleobuvir diffusion extracellular to periplasm
   Deleobuvir [extracellular space] ⇌ Deleobuvir [periplasm]

424. Dimethylamine diffusion extracellular to periplasm
   Dimethylamine [extracellular space] ⇌ Dimethylamine [periplasm]

425. Dimethylamine transport via proton symport, reversible, periplasmatic
   Dimethylamine [periplasm] + H+ [periplasm] ⇌ Dimethylamine [cytosol] + H+ [cytosol]

426. Dimethyl sulfoxide diffusion extracellular to periplasm
   Dimethyl sulfoxide [extracellular space] ⇌ Dimethyl sulfoxide [periplasm]

427. Dimethyl sulfide diffusion extracellular to periplasm
   Dimethyl sulfide [extracellular space] ⇌ Dimethyl sulfide [periplasm]

428. beta-glucuronidase reaction product export 5-O-Desmethyl Donepezil, periplasmatic
   5-O-Desmethyl Donepezil [cytosol] → 5-O-Desmethyl Donepezil [periplasm]

429. 5-O-Desmethyl Donepezil diffusion extracellular to periplasm
   5-O-Desmethyl Donepezil [extracellular space] ⇌ 5-O-Desmethyl Donepezil [periplasm]

430. beta-glucuronidase reaction product export 6-O-Desmethyldonepezil, periplasmatic
   6-O-Desmethyldonepezil [cytosol] → 6-O-Desmethyldonepezil [periplasm]

431. 6-O-Desmethyldonepezil diffusion extracellular to periplasm
   6-O-Desmethyldonepezil [extracellular space] ⇌ 6-O-Desmethyldonepezil [periplasm]

432. Donepezil Metabolite M11 diffusion extracellular to periplasm
   Donepezil Metabolite M11 [extracellular space] ⇌ Donepezil Metabolite M11 [periplasm]

433. Glucuronate transport in via proton symport Donepezil Metabolite M11, periplasmatic
   Donepezil Metabolite M11 [periplasm] + H+ [periplasm] → Donepezil Metabolite M11 [cytosol] + H+ [cytosol]

434. Donepezil Metabolite M12 diffusion extracellular to periplasm
   Donepezil Metabolite M12 [extracellular space] ⇌ Donepezil Metabolite M12 [periplasm]

435. Glucuronate transport in via proton symport Donepezil Metabolite M12, periplasmatic
   Donepezil Metabolite M12 [periplasm] + H+ [periplasm] → Donepezil Metabolite M12 [cytosol] + H+ [cytosol]

436. Donepezil Metabolite M13 diffusion extracellular to periplasm
   Donepezil Metabolite M13 [extracellular space] ⇌ Donepezil Metabolite M13 [periplasm]

437. Glucuronate transport in via proton symport Donepezil Metabolite M13, periplasmatic
   Donepezil Metabolite M13 [periplasm] + H+ [periplasm] → Donepezil Metabolite M13 [cytosol] + H+ [cytosol]

438. Donepezil Metabolite M14 diffusion extracellular to periplasm
   Donepezil Metabolite M14 [extracellular space] ⇌ Donepezil Metabolite M14 [periplasm]

439. Glucuronate transport in via proton symport Donepezil Metabolite M14, periplasmatic
   Donepezil Metabolite M14 [periplasm] + H+ [periplasm] → Donepezil Metabolite M14 [cytosol] + H+ [cytosol]

440. beta-glucuronidase reaction product export Donepezil Metabolite M9, periplasmatic
   Donepezil Metabolite M9 [cytosol] → Donepezil Metabolite M9 [periplasm]

441. Donepezil Metabolite M9 diffusion extracellular to periplasm
   Donepezil Metabolite M9 [extracellular space] ⇌ Donepezil Metabolite M9 [periplasm]

442. Etravarine Dihydroxylated Glucuronide diffusion extracellular to periplasm
   Etravarine Dihydroxylated Glucuronide [extracellular space] ⇌ Etravarine Dihydroxylated Glucuronide [periplasm]

443. Glucuronate transport in via proton symport Etravarine Dihydroxylated Glucuronide, periplasmatic
   Etravarine Dihydroxylated Glucuronide [periplasm] + H+ [periplasm] → Etravarine Dihydroxylated Glucuronide [cytosol] + H+ [cytosol]

444. beta-glucuronidase reaction product export Etravarine Dihydroxylated (M4  M5  M6), periplasmatic
   Etravarine Dihydroxylated (M4, M5, M6) [cytosol] → Etravarine Dihydroxylated (M4, M5, M6) [periplasm]

445. Etravarine Dihydroxylated (M4, M5, M6) diffusion extracellular to periplasm
   Etravarine Dihydroxylated (M4, M5, M6) [extracellular space] ⇌ Etravarine Dihydroxylated (M4, M5, M6) [periplasm]

446. Dihydroxyvoriconazole Glucuronide diffusion extracellular to periplasm
   Dihydroxyvoriconazole Glucuronide [extracellular space] ⇌ Dihydroxyvoriconazole Glucuronide [periplasm]

447. Glucuronate transport in via proton symport Dihydroxyvoriconazole Glucuronide, periplasmatic
   Dihydroxyvoriconazole Glucuronide [periplasm] + H+ [periplasm] → Dihydroxyvoriconazole Glucuronide [cytosol] + H+ [cytosol]

448. beta-glucuronidase reaction product export Dihydroxyvoriconazole, periplasmatic
   Dihydroxyvoriconazole [cytosol] → Dihydroxyvoriconazole [periplasm]

Subsystem: Transport, periplasmatic